arsenic detoxification (mammals) in Phenylobacterium zucineum
Subsystem of Phenylobacterium-zucineum (paromita98/RECONSTRUCTION-OF-GENOME-SCALE-METABOLIC-MODEL), a genome-scale metabolic model of Phenylobacterium zucineum. It holds 11 reactions.

reaction | equation | compartment | EC | gene rule | PMID
rxn01138_c0: Adenosine:phosphate alpha-D-ribosyltransferase | Phosphate + Adenosine <=> Adenine + Ribose 1-phosphate | cytosol | 2.4.2.1 | - | -
rxn01859_c0: Deoxyadenosine:orthophosphate ribosyltransferase | Phosphate + Deoxyadenosine <=> Adenine + deoxyribose-1-phosphate | cytosol | 2.4.2.1 | - | -
rxn01446_c0: Deoxyguanosine:orthophosphate ribosyltransferase | Phosphate + Deoxyguanosine <=> Guanine + deoxyribose-1-phosphate | cytosol | 2.4.2.1 | - | -
rxn01548_c0: guanosine:phosphate alpha-D-ribosyltransferase | Phosphate + Guanosine <=> Ribose 1-phosphate + Guanine | cytosol | 2.4.2.1 | - | -
rxn01358_c0: inosine:phosphate alpha-D-ribosyltransferase | Phosphate + Inosine <=> Ribose 1-phosphate + HYXN | cytosol | 2.4.2.1 | - | -
rxn01985_c0: Deoxyinosine:orthophosphate ribosyltransferase | Phosphate + Deoxyinosine <=> HYXN + deoxyribose-1-phosphate | cytosol | 2.4.2.1 | - | -
rxn01799_c0: deoxyuridine:orthophosphate 2-deoxy-D-ribosyltransferase | Phosphate + Deoxyuridine <=> Uracil + deoxyribose-1-phosphate | cytosol | 2.4.2.1 | - | -
rxn01684_c0: purine-nucleoside:phosphate ribosyltransferase | Phosphate + Nebularine <=> Ribose 1-phosphate + Purine | cytosol | 2.4.2.1 | - | -
rxn01646_c0: N-Ribosylnicotinamide:orthophosphate ribosyltransferase | Phosphate + N-Ribosylnicotinamide => H+ + Nicotinamide + Ribose 1-phosphate | cytosol | 2.4.2.1 | - | -
rxn01647_c0: Nicotinate D-ribonucleoside:orthophosphate ribosyltransferase | Phosphate + Nicotinate D-ribonucleoside => H+ + Ribose 1-phosphate + Niacin | cytosol | 2.4.2.1 | - | -
rxn01649_c0: Xanthosine:orthophosphate ribosyltransferase | Phosphate + Xanthosine => Ribose 1-phosphate + XAN | cytosol | 2.4.2.1 | - | -